L_lactis_NZ9000 (DriesClose/Validation-PaRMMoSaHN): pyruvate fermentation to ethanol II
Organism: an organism or community that the file does not name
18 reactions and 13 genes.

1. pyruvate:thiamin diphosphate acetaldehydetransferase (decarboxylating), EC 2.2.1.6, 4.1.3.18
   H+ + Pyruvate + TPP => CO2 + 2-Hydroxyethyl-ThPP  (cytosol)
   Genes: KDHFCO_00395 and (KDHFCO_00400 or KDHFCO_06685) and (KDHFCO_06690 or KDHFCO_06850 or KDHFCO_12040)
   KEGG R00014; MetaNetX MNXR102428

2. Ethanol:NAD+ oxidoreductase, EC 1.1.1.1
   NAD + Ethanol <=> H+ + NADH + Acetaldehyde  (cytosol)
   Genes: KDHFCO_04990 or KDHFCO_12640
   KEGG R00754; MetaNetX MNXR95725

3. Glycerol:NAD+ oxidoreductase, EC 1.1.1.1
   NAD + Glycerol <=> H+ + NADH + D-Glyceraldehyde  (cytosol)
   Genes: KDHFCO_01455 or KDHFCO_01865 or KDHFCO_04990 or KDHFCO_06540 or KDHFCO_10675 or KDHFCO_12640
   KEGG R01036; MetaNetX MNXR95709

4. Retinol:NAD+ oxidoreductase, EC 1.1.1.1
   NAD + Retinol <=> H+ + NADH + Retinal  (cytosol)
   Genes: KDHFCO_00495 or KDHFCO_04990 or KDHFCO_12640
   KEGG R02124; MetaNetX MNXR103439

5. Propane-1,3-diol:NAD+ 1-oxidoreductase, EC 1.1.1.1
   H+ + NADH + Propanal <=> NAD + Optal  (cytosol)
   Genes: KDHFCO_04990 or KDHFCO_12640
   KEGG R02377; MetaNetX MNXR95727

6. Phenylethylalcohol:NAD+ oxidoreductase, EC 1.1.1.1
   NAD + 2-phenylethanol <=> H+ + NADH + alpha-Tolualdehyde  (cytosol)
   Genes: KDHFCO_04990 or KDHFCO_12640
   KEGG R02611; MetaNetX MNXR95722

7. 4-Hydroxyphenylethanol:NAD+ oxidoreductase, EC 1.1.1.1
   NAD + Tyrosol <=> H+ + NADH + 4-Hydroxyphenylacetaldehyde  (cytosol)
   Genes: KDHFCO_04990 or KDHFCO_12640
   KEGG R04304; MetaNetX MNXR108795

8. rxn03282, EC 1.1.1.1
   NAD + 5beta-Cholestane-3alpha,7alpha,26-triol <=> H+ + NADH + 3alpha,7alpha-Dihydroxy-5beta-cholestan-26-al  (cytosol)
   Genes: KDHFCO_04990 or KDHFCO_12640
   KEGG R04805; MetaNetX MNXR109129

9. 3,4-Dihydroxyphenylethyleneglycol:NAD+ oxidoreductase, EC 1.1.1.1
   NAD + 3,4-Dihydroxyphenylethyleneglycol <=> H+ + NADH + 3,4-Dihydroxymandelaldehyde  (cytosol)
   Genes: KDHFCO_04990 or KDHFCO_12640
   KEGG R04880; MetaNetX MNXR94833

10. 3-Methylbutanol:NAD(P) oxidoreductase, EC 1.1.1.1
   NAD + Isoamyl alcohol <=> H+ + NADH + 3-Methylbutanal  (cytosol)
   Genes: KDHFCO_04990 or KDHFCO_12640
   MetaNetX MNXR95720

11. 1-hydroxymethylnaphthalene:NAD+ oxidoreductase, EC 1.1.1.1
   NAD + 1-Naphthalenemethanol <=> H+ + NADH + 1-Naphthaldehyde  (cytosol)
   Genes: KDHFCO_04990 or KDHFCO_12640
   KEGG R06917; MetaNetX MNXR110642

12. (2-naphthyl)methanol:NAD+ oxidoreductase, EC 1.1.1.1
   NAD + (2-Naphthyl)methanol <=> H+ + NADH + 2-Naphthaldehyde  (cytosol)
   Genes: KDHFCO_04990 or KDHFCO_12640
   KEGG R06927; MetaNetX MNXR110652

13. Trichloroethanol:NAD+ oxidoreductase, EC 1.1.1.1
   H+ + NADH + Chloral hydrate => H2O + NAD + Trichloroethanol  (cytosol)
   Genes: KDHFCO_04990 or KDHFCO_12640
   KEGG R07105; MetaNetX MNXR110813

14. alcophosphamide:NAD+ oxidoreductase, EC 1.1.1.1
   H+ + NADH + Aldophosphamide <=> NAD + Alcophosphamide  (cytosol)
   Genes: KDHFCO_04990 or KDHFCO_12640
   KEGG R08281; MetaNetX MNXR111836

15. 2-phenyl-1,3-propanediol monocarbamate:NAD+ oxidoreductase, EC 1.1.1.1
   NAD + 2-Phenyl-1,3-propanediol monocarbamate <=> H+ + NADH + 3-Carbamoyl-2-phenylpropionaldehyde  (cytosol)
   Genes: KDHFCO_04990 or KDHFCO_12640
   KEGG R08306; MetaNetX MNXR111858

16. 4-hydroxy-5-phenyltetrahydro-1,3-oxazin-2-one:NAD+ oxidoreductase, EC 1.1.1.1
   NAD + 4-Hydroxy-5-phenyltetrahydro-1,3-oxazin-2-one <=> H+ + NADH + 5-Phenyl-1,3-oxazinane-2,4-dione  (cytosol)
   Genes: KDHFCO_04990 or KDHFCO_12640
   KEGG R08310; MetaNetX MNXR111862

17. trans-3-Chloro-2-propene-1-ol:NAD+ oxidoreductase, EC 1.1.1.1
   NAD + trans-3-Chloro-2-propene-1-ol <=> H+ + NADH + 3-Chloroallyl aldehyde  (cytosol)
   Genes: KDHFCO_04990 or KDHFCO_12640
   KEGG R05233; MetaNetX MNXR109409

18. cis-3-Chloro-2-propene-1-ol:NAD+ oxidoreductase, EC 1.1.1.1
   NAD + cis-3-Chloro-2-propene-1-ol <=> H+ + NADH + cis-3-Chloroallyl aldehyde  (cytosol)
   Genes: KDHFCO_04990 or KDHFCO_12640
   KEGG R05234; MetaNetX MNXR109410

Genes: KDHFCO_00395, KDHFCO_00400, KDHFCO_06685, KDHFCO_06690, KDHFCO_06850, KDHFCO_12040, KDHFCO_04990, KDHFCO_12640, KDHFCO_01455, KDHFCO_01865, KDHFCO_06540, KDHFCO_10675, KDHFCO_00495